One subsystem of KBase model GCF_000021025.1, a genome-scale metabolic model of Laribacter hongkongensis HLHK9: 6 reactions and 6 genes.
The model file names no subsystems; reactions are grouped by the subsystem or pathway that their identifiers have in BiGG, VMH, KEGG or MetaCyc, so a group may be only a fragment of its pathway.

- ATP + Toxopyrimidine ⇌ ADP + H+ + 4-Amino-5-phosphomethyl-2-methylpyrimidine in the cytosol. ATP:4-amino-5-hydroxymethyl-2-methylpyrimidine 5-phosphotransferase (EC 2.7.1.49), encoded by LHK_RS00080 and LHK_RS12135.
- ATP + H+ + 4-Amino-5-phosphomethyl-2-methylpyrimidine ⇌ ADP + 4-Amino-2-methyl-5-diphosphomethylpyrimidine in the cytosol. ATP:4-amino-2-methyl-5-phosphomethylpyrimidine phosphotransferase (EC 2.7.4.7), encoded by LHK_RS00080 and LHK_RS12135.
- 4-Methyl-5--2-phosphoethyl-thiazole + 4-Amino-2-methyl-5-diphosphomethylpyrimidine ⇌ PPi + Thiamine phosphate in the cytosol. 2-methyl-4-amino-5-hydroxymethylpyrimidine-diphosphate:4-methyl-5-(2-phosphoethyl)-thiazole 2-methyl-4-aminopyridine-5-methenyltransferase (EC 2.5.1.3), encoded by LHK_RS12140.
- ATP + H+ + Thiamine phosphate ⇌ ADP + TPP in the cytosol. ATP:thiamin-phosphate phosphotransferase (EC 2.7.4.16), encoded by LHK_RS10855.
- Pyruvate + H+ + Glyceraldehyde3-phosphate → CO2 + 1-deoxy-D-xylulose5-phosphate in the cytosol. 1-Deoxy-D-xylulose-5-phosphate pyruvate-lyase (carboxylating) (EC 2.2.1.7), encoded by LHK_RS10580.
- ATP + 4-Methyl-5--2-hydroxyethyl-thiazole ⇌ ADP + H+ + 4-Methyl-5--2-phosphoethyl-thiazole in the cytosol. ATP:4-methyl-5-(2-hydroxyethyl)-thiazole 2-phosphotransferase (EC 2.7.1.50), encoded by LHK_RS12145.

Genes: LHK_RS12140, LHK_RS00080, LHK_RS12135, LHK_RS10580, LHK_RS12145, LHK_RS10855

Subsystem: Thiamine metabolism